Urea cycle in Clostridiaceae nov ERR2221345
Subsystem of AGORA2 Clostridiaceae nov ERR2221345, a genome-scale metabolic model of Clostridiaceae nov ERR2221345, version 2.01. It holds 4 reactions and 4 genes.

1. Acetylornithine deacetylase, reversible, EC 3.5.1.14, 3.5.1.16
   N(2)-acetyl-L-ornithine + H2O ⇌ Acetate + Ornithine  (cytosol)
   Genes: ERR2221345.contigs.RAST.CDS.3115

2. ornithine carbamoyltransferase, EC 2.1.3.3
   Carbamoyl phosphate + Ornithine ⇌ L-citrulline + H+ + phosphate  (cytosol)
   Genes: ERR2221345.contigs.RAST.CDS.2868 or ERR2221345.contigs.RAST.CDS.3121

3. Arginase, EC 3.5.3.1
   L-arginine + H2O → Ornithine + Urea  (cytosol)
   Genes: ERR2221345.contigs.RAST.CDS.2872

4. L-Glutamate 5-Semialdehyde Dehydratase (Spontaneous)
   L-Glutamate 5-semialdehyde → 1-Pyrroline-5-carboxylate + H2O + H+  (cytosol)